Glycerolipid metabolism in Saccharomyces cerevisiae S288C
Subsystem of Model Exported from COBRA Toolbox (hongzhonglu/yeast_GEM_multi_omics_analysis), a genome-scale metabolic model of Saccharomyces cerevisiae S288C. It holds 95 reactions and 23 genes.

1. alcohol dehydrogenase (glycerol, NADP)
   D-glyceraldehyde + H+ + NADPH => glycerol + NADP(+)  (cytoplasm)
   Genes: YPR1 or GRE3

2. dihydroxyacetone kinase
   ATP + glycerone => ADP + dihydroxyacetone phosphate + H+  (cytoplasm)
   Genes: DAK2 or DAK1

3. glycerol-3-phosphatase
   glycerol 3-phosphate + H2O => glycerol + phosphate  (cytoplasm)
   Genes: GPP2 or GPP1

4. glycerol-3-phosphate acyltransferase (16:0), ER membrane
   2 H+ + palmitoyl-CoA + glycerol 3-phosphate => CoA + 1-acyl-sn-glycerol 3-phosphate (16:0)  (cytoplasm)
   Genes: SCT1 or GPT2
   Note: model.S(1281,1000) curated (PR #222)

5. 1-acyl-sn-glycerol-3-phosphate acyltransferase (1-16:0, 2-16:1), ER membrane
   palmitoleoyl-CoA(4-) + 1-acyl-sn-glycerol 3-phosphate (16:0) => CoA + phosphatidate (1-16:0, 2-16:1)  (cytoplasm)
   Genes: ALE1

6. 1-acyl-sn-glycerol-3-phosphate acyltransferase (1-16:0, 2-18:1), ER membrane
   oleoyl-CoA + 1-acyl-sn-glycerol 3-phosphate (16:0) => CoA + phosphatidate (1-16:0, 2-18:1)  (cytoplasm)
   Genes: SLC1 or ALE1

7. glycerol-3-phosphate acyltransferase (16:1), ER membrane
   2 H+ + palmitoleoyl-CoA(4-) + glycerol 3-phosphate => CoA + 1-acyl-sn-glycerol 3-phosphate (16:1)  (cytoplasm)
   Genes: SCT1 or GPT2
   Note: model.S(1281,1001) curated (PR #222)

8. 1-acyl-sn-glycerol-3-phosphate acyltransferase (1-16:1, 2-16:1), ER membrane
   palmitoleoyl-CoA(4-) + 1-acyl-sn-glycerol 3-phosphate (16:1) => CoA + phosphatidate (1-16:1, 2-16:1)  (cytoplasm)
   Genes: ALE1

9. PA phosphatase (1-16:1, 2-16:1), ER membrane
   H2O + phosphatidate (1-16:1, 2-16:1) => 2 H+ + phosphate + diglyceride (1-16:1, 2-16:1)  (cytoplasm)
   Genes: PAH1
   Note: model.S(1281,1038) curated (PR #222)

10. diacylglycerol acyltransferase (1-16:1, 2-16:1, 3-16:1), ER membrane
   palmitoleoyl-CoA(4-) + diglyceride (1-16:1, 2-16:1) => CoA + triglyceride (1-16:1, 2-16:1, 3-16:1)  (cytoplasm)
   Genes: ARE1 or ARE2 or DGA1

11. 1-acyl-sn-glycerol-3-phosphate acyltransferase (1-16:1, 2-18:1), ER membrane
   oleoyl-CoA + 1-acyl-sn-glycerol 3-phosphate (16:1) => CoA + phosphatidate (1-16:1, 2-18:1)  (cytoplasm)
   Genes: SLC1 or ALE1

12. glycerol-3-phosphate acyltransferase (18:0), ER membrane
   2 H+ + stearoyl-CoA + glycerol 3-phosphate => CoA + 1-acyl-sn-glycerol 3-phosphate (18:0)  (cytoplasm)
   Genes: GPT2
   Note: model.S(1281,1002) curated (PR #222)

13. 1-acyl-sn-glycerol-3-phosphate acyltransferase (1-18:0, 2-16:1), ER membrane
   palmitoleoyl-CoA(4-) + 1-acyl-sn-glycerol 3-phosphate (18:0) => CoA + phosphatidate (1-18:0, 2-16:1)  (cytoplasm)
   Genes: ALE1

14. 1-acyl-sn-glycerol-3-phosphate acyltransferase (1-18:0, 2-18:1), ER membrane
   oleoyl-CoA + 1-acyl-sn-glycerol 3-phosphate (18:0) => CoA + phosphatidate (1-18:0, 2-18:1)  (cytoplasm)
   Genes: SLC1 or ALE1

15. glycerol-3-phosphate acyltransferase (16:0), lipid particle
   glycerol 3-phosphate + 2 H+ + palmitoyl-CoA => CoA + 1-acyl-sn-glycerol 3-phosphate (16:0)  (cytoplasm)
   Genes: GPT2
   Note: model.S(1281,1008) curated (PR #222)

16. 1-acyl-sn-glycerol-3-phosphate acyltransferase (1-16:0, 2-18:1), lipid particle
   oleoyl-CoA + 1-acyl-sn-glycerol 3-phosphate (16:0) => CoA + phosphatidate (1-16:0, 2-18:1)  (cytoplasm)
   Genes: SLC1 or TGL4 or TGL5

17. 1-acyl-sn-glycerol-3-phosphate acyltransferase (1-18:1, 2-18:1), ER membrane
   oleoyl-CoA + 1-acyl-sn-glycerol 3-phosphate (18:1) => CoA + phosphatidate (1-18:1, 2-18:1)  (cytoplasm)
   Genes: SLC1 or ALE1

18. 1-acyl-sn-glycerol-3-phosphate acyltransferase (1-16:1, 2-18:1), lipid particle
   oleoyl-CoA + 1-acyl-sn-glycerol 3-phosphate (16:1) => CoA + phosphatidate (1-16:1, 2-18:1)  (cytoplasm)
   Genes: SLC1 or TGL4 or TGL5

19. 1-acyl-sn-glycerol-3-phosphate acyltransferase (1-18:0, 2-18:1), lipid particle
   oleoyl-CoA + 1-acyl-sn-glycerol 3-phosphate (18:0) => CoA + phosphatidate (1-18:0, 2-18:1)  (cytoplasm)
   Genes: SLC1 or TGL4 or TGL5

20. 1-acyl-sn-glycerol-3-phosphate acyltransferase (1-18:1, 2-18:1), lipid particle
   oleoyl-CoA + 1-acyl-sn-glycerol 3-phosphate (18:1) => CoA + phosphatidate (1-18:1, 2-18:1)  (cytoplasm)
   Genes: SLC1 or TGL4 or TGL5

21. lysoPA phosphatase (16:0), cytoplasm
   H2O + 1-acyl-sn-glycerol 3-phosphate (16:0) => 2 H+ + phosphate + 1-monoglyceride (16:0)  (cytoplasm)
   Genes: PHM8
   Note: model.S(601,1914) curated (PR #222)

22. lysoPA phosphatase (16:1), cytoplasm
   H2O + 1-acyl-sn-glycerol 3-phosphate (16:1) => 2 H+ + phosphate + 1-monoglyceride (16:1)  (cytoplasm)
   Genes: PHM8
   Note: model.S(601,1915) curated (PR #222)

23. lysoPA phosphatase (18:0), cytoplasm
   H2O + 1-acyl-sn-glycerol 3-phosphate (18:0) => 2 H+ + phosphate + 1-monoglyceride (18:0)  (cytoplasm)
   Genes: PHM8
   Note: model.S(601,1916) curated (PR #222)

24. lysoPA phosphatase (18:1), cytoplasm
   H2O + 1-acyl-sn-glycerol 3-phosphate (18:1) => 2 H+ + phosphate + 1-monoglyceride (18:1)  (cytoplasm)
   Genes: PHM8
   Note: model.S(601,1917) curated (PR #222)

25. lysoPA phosphatase (16:0), Golgi membrane
   H2O + 1-acyl-sn-glycerol 3-phosphate (16:0) => phosphate + 2 H+ + 1-monoglyceride (16:0)  (cytoplasm)
   Genes: LPP1
   Note: model.S(1640,1922) curated (PR #222)

26. lysoPA phosphatase (16:1), Golgi membrane
   H2O + 1-acyl-sn-glycerol 3-phosphate (16:1) => phosphate + 2 H+ + 1-monoglyceride (16:1)  (cytoplasm)
   Genes: LPP1
   Note: model.S(1640,1923) curated (PR #222)

27. lysoPA phosphatase (18:0), Golgi membrane
   H2O + 1-acyl-sn-glycerol 3-phosphate (18:0) => phosphate + 2 H+ + 1-monoglyceride (18:0)  (cytoplasm)
   Genes: LPP1
   Note: model.S(1640,1924) curated (PR #222)

28. lysoPA phosphatase (18:1), Golgi membrane
   H2O + 1-acyl-sn-glycerol 3-phosphate (18:1) => phosphate + 2 H+ + 1-monoglyceride (18:1)  (cytoplasm)
   Genes: LPP1
   Note: model.S(1640,1925) curated (PR #222)

29. TAG lipase (1-16:0, 2-16:1, 3-16:0), lipid particle
   triglyceride (1-16:0, 2-16:1, 3-16:0) + H2O => H+ + palmitate + diglyceride (1-16:0, 2-16:1)  (cytoplasm)
   Genes: LDH1 or TGL4 or TGL3 or TGL5 or ATG15

30. TAG lipase (1-16:0, 2-16:1, 3-16:1), lipid particle
   triglyceride (1-16:0, 2-16:1, 3-16:1) + H2O => H+ + palmitoleate + diglyceride (1-16:0, 2-16:1)  (cytoplasm)
   Genes: LDH1 or TGL4 or TGL3 or TGL5

31. TAG lipase (1-16:0, 2-16:1, 3-18:0), lipid particle
   triglyceride (1-16:0, 2-16:1, 3-18:0) + H2O => H+ + stearate + diglyceride (1-16:0, 2-16:1)  (cytoplasm)
   Genes: LDH1 or TGL4 or TGL3 or TGL5

32. TAG lipase (1-16:0, 2-16:1, 3-18:1), lipid particle
   triglyceride (1-16:0, 2-16:1, 3-18:1) + H2O => H+ + oleate + diglyceride (1-16:0, 2-16:1)  (cytoplasm)
   Genes: LDH1 or TGL4 or TGL3 or TGL5

33. TAG lipase (1-16:1, 2-16:1, 3-16:0), lipid particle
   triglyceride (1-16:1, 2-16:1, 3-16:0) + H2O => H+ + palmitate + diglyceride (1-16:1, 2-16:1)  (cytoplasm)
   Genes: LDH1 or TGL4 or TGL3 or TGL5

34. TAG lipase (1-16:1, 2-16:1, 3-16:1), lipid particle
   triglyceride (1-16:1, 2-16:1, 3-16:1) + H2O => H+ + palmitoleate + diglyceride (1-16:1, 2-16:1)  (cytoplasm)
   Genes: LDH1 or TGL4 or TGL3 or TGL5

35. TAG lipase (1-16:1, 2-16:1, 3-18:0), lipid particle
   triglyceride (1-16:1, 2-16:1, 3-18:0) + H2O => H+ + stearate + diglyceride (1-16:1, 2-16:1)  (cytoplasm)
   Genes: LDH1 or TGL4 or TGL3 or TGL5

36. TAG lipase (1-16:1, 2-16:1, 3-18:1), lipid particle
   triglyceride (1-16:1, 2-16:1, 3-18:1) + H2O => H+ + oleate + diglyceride (1-16:1, 2-16:1)  (cytoplasm)
   Genes: LDH1 or TGL4 or TGL3 or TGL5

37. TAG lipase (1-18:0, 2-16:1, 3-16:0), lipid particle
   triglyceride (1-18:0, 2-16:1, 3-16:0) + H2O => H+ + palmitate + diglyceride (1-18:0, 2-16:1)  (cytoplasm)
   Genes: LDH1 or TGL4 or TGL3 or TGL5

38. TAG lipase (1-18:0, 2-16:1, 3-16:1), lipid particle
   triglyceride (1-18:0, 2-16:1, 3-16:1) + H2O => H+ + palmitoleate + diglyceride (1-18:0, 2-16:1)  (cytoplasm)
   Genes: LDH1 or TGL4 or TGL3 or TGL5

39. TAG lipase (1-18:0, 2-16:1, 3-18:0), lipid particle
   triglyceride (1-18:0, 2-16:1, 3-18:0) + H2O => H+ + stearate + diglyceride (1-18:0, 2-16:1)  (cytoplasm)
   Genes: LDH1 or TGL4 or TGL3 or TGL5

40. TAG lipase (1-18:0, 2-16:1, 3-18:1), lipid particle
   triglyceride (1-18:0, 2-16:1, 3-18:1) + H2O => H+ + oleate + diglyceride (1-18:0, 2-16:1)  (cytoplasm)
   Genes: LDH1 or TGL4 or TGL3 or TGL5

41. TAG lipase (1-18:1, 2-16:1, 3-16:0), lipid particle
   triglyceride (1-18:1, 2-16:1, 3-16:0) + H2O => H+ + palmitate + diglyceride (1-18:1, 2-16:1)  (cytoplasm)
   Genes: LDH1 or TGL4 or TGL3 or TGL5

42. TAG lipase (1-18:1, 2-16:1, 3-16:1), lipid particle
   triglyceride (1-18:1, 2-16:1, 3-16:1) + H2O => H+ + palmitoleate + diglyceride (1-18:1, 2-16:1)  (cytoplasm)
   Genes: LDH1 or TGL4 or TGL3 or TGL5

43. TAG lipase (1-18:1, 2-16:1, 3-18:0), lipid particle
   triglyceride (1-18:1, 2-16:1, 3-18:0) + H2O => H+ + stearate + diglyceride (1-18:1, 2-16:1)  (cytoplasm)
   Genes: LDH1 or TGL4 or TGL3 or TGL5

44. TAG lipase (1-18:1, 2-16:1, 3-18:1), lipid particle
   triglyceride (1-18:1, 2-16:1, 3-18:1) + H2O => H+ + oleate + diglyceride (1-18:1, 2-16:1)  (cytoplasm)
   Genes: LDH1 or TGL4 or TGL3 or TGL5

45. TAG lipase (1-16:0, 2-18:1, 3-16:0), lipid particle
   triglyceride (1-16:0, 2-18:1, 3-16:0) + H2O => H+ + palmitate + diglyceride (1-16:0, 2-18:1)  (cytoplasm)
   Genes: LDH1 or TGL4 or TGL3 or TGL5

46. TAG lipase (1-16:0, 2-18:1, 3-16:1), lipid particle
   triglyceride (1-16:0, 2-18:1, 3-16:1) + H2O => H+ + palmitoleate + diglyceride (1-16:0, 2-18:1)  (cytoplasm)
   Genes: LDH1 or TGL4 or TGL3 or TGL5

47. TAG lipase (1-16:0, 2-18:1, 3-18:0), lipid particle
   triglyceride (1-16:0, 2-18:1, 3-18:0) + H2O => H+ + stearate + diglyceride (1-16:0, 2-18:1)  (cytoplasm)
   Genes: LDH1 or TGL4 or TGL3 or TGL5

48. TAG lipase (1-16:0, 2-18:1, 3-18:1), lipid particle
   triglyceride (1-16:0, 2-18:1, 3-18:1) + H2O => H+ + oleate + diglyceride (1-16:0, 2-18:1)  (cytoplasm)
   Genes: LDH1 or TGL4 or TGL3 or TGL5

49. TAG lipase (1-16:1, 2-18:1, 3-16:0), lipid particle
   triglyceride (1-16:1, 2-18:1, 3-16:0) + H2O => H+ + palmitate + diglyceride (1-16:1, 2-18:1)  (cytoplasm)
   Genes: LDH1 or TGL4 or TGL3 or TGL5

50. TAG lipase (1-16:1, 2-18:1, 3-16:1), lipid particle
   triglyceride (1-16:1, 2-18:1, 3-16:1) + H2O => H+ + palmitoleate + diglyceride (1-16:1, 2-18:1)  (cytoplasm)
   Genes: LDH1 or TGL4 or TGL3 or TGL5

51. TAG lipase (1-16:1, 2-18:1, 3-18:0), lipid particle
   triglyceride (1-16:1, 2-18:1, 3-18:0) + H2O => H+ + stearate + diglyceride (1-16:1, 2-18:1)  (cytoplasm)
   Genes: LDH1 or TGL4 or TGL3 or TGL5

52. TAG lipase (1-16:1, 2-18:1, 3-18:1), lipid particle
   triglyceride (1-16:1, 2-18:1, 3-18:1) + H2O => H+ + oleate + diglyceride (1-16:1, 2-18:1)  (cytoplasm)
   Genes: LDH1 or TGL4 or TGL3 or TGL5

53. TAG lipase (1-18:0, 2-18:1, 3-16:0), lipid particle
   triglyceride (1-18:0, 2-18:1, 3-16:0) + H2O => H+ + palmitate + diglyceride (1-18:0, 2-18:1)  (cytoplasm)
   Genes: LDH1 or TGL4 or TGL3 or TGL5

54. TAG lipase (1-18:0, 2-18:1, 3-16:1), lipid particle
   triglyceride (1-18:0, 2-18:1, 3-16:1) + H2O => H+ + palmitoleate + diglyceride (1-18:0, 2-18:1)  (cytoplasm)
   Genes: LDH1 or TGL4 or TGL3 or TGL5

55. TAG lipase (1-18:0, 2-18:1, 3-18:0), lipid particle
   triglyceride (1-18:0, 2-18:1, 3-18:0) + H2O => H+ + stearate + diglyceride (1-18:0, 2-18:1)  (cytoplasm)
   Genes: LDH1 or TGL4 or TGL3 or TGL5

56. TAG lipase (1-18:0, 2-18:1, 3-18:1), lipid particle
   triglyceride (1-18:0, 2-18:1, 3-18:1) + H2O => H+ + oleate + diglyceride (1-18:0, 2-18:1)  (cytoplasm)
   Genes: LDH1 or TGL4 or TGL3 or TGL5

57. TAG lipase (1-18:1, 2-18:1, 3-16:0), lipid particle
   triglyceride (1-18:1, 2-18:1, 3-16:0) + H2O => H+ + palmitate + diglyceride (1-18:1, 2-18:1)  (cytoplasm)
   Genes: LDH1 or TGL4 or TGL3 or TGL5

58. TAG lipase (1-18:1, 2-18:1, 3-16:1), lipid particle
   triglyceride (1-18:1, 2-18:1, 3-16:1) + H2O => H+ + palmitoleate + diglyceride (1-18:1, 2-18:1)  (cytoplasm)
   Genes: LDH1 or TGL4 or TGL3 or TGL5

59. TAG lipase (1-18:1, 2-18:1, 3-18:0), lipid particle
   triglyceride (1-18:1, 2-18:1, 3-18:0) + H2O => H+ + stearate + diglyceride (1-18:1, 2-18:1)  (cytoplasm)
   Genes: LDH1 or TGL4 or TGL3 or TGL5

60. TAG lipase (1-18:1, 2-18:1, 3-18:1), lipid particle
   triglyceride (1-18:1, 2-18:1, 3-18:1) + H2O => H+ + oleate + diglyceride (1-18:1, 2-18:1)  (cytoplasm)
   Genes: LDH1 or TGL4 or TGL3 or TGL5

61. PA kinase (1-16:0, 2-16:1), vacuolar membrane
   phosphatidate (1-16:0, 2-16:1) + H+ + ATP <=> ADP + 1,2-diacylglycerol 3-diphosphate (1-16:0, 2-16:1)  (cytoplasm)
   Note: model.S(1658,2942) curated (PR #222)

62. PA kinase (1-16:1, 2-16:1), vacuolar membrane
   phosphatidate (1-16:1, 2-16:1) + H+ + ATP <=> ADP + 1,2-diacylglycerol 3-diphosphate (1-16:1, 2-16:1)  (cytoplasm)
   Note: model.S(1658,2943) curated (PR #222)

63. PA kinase (1-18:0, 2-16:1), vacuolar membrane
   phosphatidate (1-18:0, 2-16:1) + H+ + ATP <=> ADP + 1,2-diacylglycerol 3-diphosphate (1-18:0, 2-16:1)  (cytoplasm)
   Note: model.S(1658,2944) curated (PR #222)

64. PA kinase (1-18:1, 2-16:1), vacuolar membrane
   phosphatidate (1-18:1, 2-16:1) + H+ + ATP <=> ADP + 1,2-diacylglycerol 3-diphosphate (1-18:1, 2-16:1)  (cytoplasm)
   Note: model.S(1658,2945) curated (PR #222)

65. PA kinase (1-16:0, 2-18:1), vacuolar membrane
   phosphatidate (1-16:0, 2-18:1) + H+ + ATP <=> ADP + 1,2-diacylglycerol 3-diphosphate (1-16:0, 2-18:1)  (cytoplasm)
   Note: model.S(1658,2946) curated (PR #222)

66. PA kinase (1-16:1, 2-18:1), vacuolar membrane
   phosphatidate (1-16:1, 2-18:1) + H+ + ATP <=> ADP + 1,2-diacylglycerol 3-diphosphate (1-16:1, 2-18:1)  (cytoplasm)
   Note: model.S(1658,2947) curated (PR #222)

67. PA kinase (1-18:0, 2-18:1), vacuolar membrane
   phosphatidate (1-18:0, 2-18:1) + H+ + ATP <=> ADP + 1,2-diacylglycerol 3-diphosphate (1-18:0, 2-18:1)  (cytoplasm)
   Note: model.S(1658,2948) curated (PR #222)

68. PA kinase (1-18:1, 2-18:1), vacuolar membrane
   phosphatidate (1-18:1, 2-18:1) + H+ + ATP <=> ADP + 1,2-diacylglycerol 3-diphosphate (1-18:1, 2-18:1)  (cytoplasm)
   Note: model.S(1658,2949) curated (PR #222)

69. acyl-CoA:sn-glycerol-3-phosphate 1-O-acyltransferase
   Acyl-CoA + 1-acyl-sn-glycerol 3-phosphate <=> CoA + 1,2-diacyl-sn-glycerol 3-phosphate  (cytoplasm)
   Genes: ICT1 or LOA1
   Note: added after new annotation (PR #142)

70. Glycerol-2-phosphate phosphohydrolase
   H2O + glycerol 2-phosphate(2-) => glycerol + phosphate  (cytoplasm)

71. glycerol-1-phosphate phosphohydrolase
   H2O + glycerol 1-phosphate => glycerol + phosphate  (cytoplasm)
   Genes: GPP1 or GPP2
   Note: added after the Biolog update (PR #149); glycerol 1-phosphate_P Source

72. PA phosphatase (1-16:0, 2-16:1), Golgi membrane
   phosphatidate (1-16:0, 2-16:1) + H2O => phosphate + diglyceride (1-16:0, 2-16:1) + 2 H+  (cytoplasm)
   Genes: LPP1
   Note: model.S(1640,1052) curated (PR #222)

73. PA phosphatase (1-16:0, 2-18:1), Golgi membrane
   H2O + phosphatidate (1-16:0, 2-18:1) => phosphate + diglyceride (1-16:0, 2-18:1) + 2 H+  (cytoplasm)
   Genes: LPP1
   Note: model.S(1640,1053) curated (PR #222)

74. PA phosphatase (1-16:1, 2-16:1), Golgi membrane
   H2O + phosphatidate (1-16:1, 2-16:1) => phosphate + diglyceride (1-16:1, 2-16:1) + 2 H+  (cytoplasm)
   Genes: LPP1
   Note: model.S(1640,1054) curated (PR #222)

75. PA phosphatase (1-16:1, 2-18:1), Golgi membrane
   H2O + phosphatidate (1-16:1, 2-18:1) => phosphate + diglyceride (1-16:1, 2-18:1) + 2 H+  (cytoplasm)
   Genes: LPP1
   Note: model.S(1640,1055) curated (PR #222)

76. PA phosphatase (1-18:0, 2-16:1), Golgi membrane
   H2O + phosphatidate (1-18:0, 2-16:1) => phosphate + diglyceride (1-18:0, 2-16:1) + 2 H+  (cytoplasm)
   Genes: LPP1
   Note: model.S(1640,1056) curated (PR #222)

77. PA phosphatase (1-18:0, 2-18:1), Golgi membrane
   H2O + phosphatidate (1-18:0, 2-18:1) => phosphate + diglyceride (1-18:0, 2-18:1) + 2 H+  (cytoplasm)
   Genes: LPP1
   Note: model.S(1640,1057) curated (PR #222)

78. PA phosphatase (1-18:1, 2-16:1), Golgi membrane
   H2O + phosphatidate (1-18:1, 2-16:1) => phosphate + diglyceride (1-18:1, 2-16:1) + 2 H+  (cytoplasm)
   Genes: LPP1
   Note: model.S(1640,1058) curated (PR #222)

79. PA phosphatase (1-18:1, 2-18:1), Golgi membrane
   H2O + phosphatidate (1-18:1, 2-18:1) => phosphate + diglyceride (1-18:1, 2-18:1) + 2 H+  (cytoplasm)
   Genes: LPP1
   Note: model.S(1640,1059) curated (PR #222)

80. DGPP phosphatase (1-16:0, 2-16:1), Golgi membrane
   H2O + 1,2-diacylglycerol 3-diphosphate (1-16:0, 2-16:1) => phosphatidate (1-16:0, 2-16:1) + phosphate + 2 H+  (cytoplasm)
   Genes: LPP1
   Note: model.S(1640,1906) curated (PR #222)

81. PA kinase (1-16:0, 2-16:1), Golgi membrane
   phosphatidate (1-16:0, 2-16:1) + H+ + ATP <=> ADP + 1,2-diacylglycerol 3-diphosphate (1-16:0, 2-16:1)  (cytoplasm)
   Note: model.S(1640,2934) curated (PR #222)

82. DGPP phosphatase (1-16:1, 2-16:1), Golgi membrane
   H2O + 1,2-diacylglycerol 3-diphosphate (1-16:1, 2-16:1) => phosphate + phosphatidate (1-16:1, 2-16:1) + 2 H+  (cytoplasm)
   Genes: LPP1
   Note: model.S(1640,1907) curated (PR #222)

83. PA kinase (1-16:1, 2-16:1), Golgi membrane
   phosphatidate (1-16:1, 2-16:1) + H+ + ATP <=> ADP + 1,2-diacylglycerol 3-diphosphate (1-16:1, 2-16:1)  (cytoplasm)
   Note: model.S(1640,2935) curated (PR #222)

84. DGPP phosphatase (1-18:0, 2-16:1), Golgi membrane
   H2O + 1,2-diacylglycerol 3-diphosphate (1-18:0, 2-16:1) => phosphate + phosphatidate (1-18:0, 2-16:1) + 2 H+  (cytoplasm)
   Genes: LPP1
   Note: model.S(1640,1908) curated (PR #222)

85. PA kinase (1-18:0, 2-16:1), Golgi membrane
   phosphatidate (1-18:0, 2-16:1) + H+ + ATP <=> ADP + 1,2-diacylglycerol 3-diphosphate (1-18:0, 2-16:1)  (cytoplasm)
   Note: model.S(1640,2936) curated (PR #222)

86. DGPP phosphatase (1-18:1, 2-16:1), Golgi membrane
   H2O + 1,2-diacylglycerol 3-diphosphate (1-18:1, 2-16:1) => phosphate + phosphatidate (1-18:1, 2-16:1) + 2 H+  (cytoplasm)
   Genes: LPP1
   Note: model.S(1640,1909) curated (PR #222)

87. PA kinase (1-18:1, 2-16:1), Golgi membrane
   phosphatidate (1-18:1, 2-16:1) + H+ + ATP <=> ADP + 1,2-diacylglycerol 3-diphosphate (1-18:1, 2-16:1)  (cytoplasm)
   Note: model.S(1640,2937) curated (PR #222)

88. DGPP phosphatase (1-16:0, 2-18:1), Golgi membrane
   H2O + 1,2-diacylglycerol 3-diphosphate (1-16:0, 2-18:1) => phosphate + phosphatidate (1-16:0, 2-18:1) + 2 H+  (cytoplasm)
   Genes: LPP1
   Note: model.S(1640,1910) curated (PR #222)

89. PA kinase (1-16:0, 2-18:1), Golgi membrane
   phosphatidate (1-16:0, 2-18:1) + H+ + ATP <=> ADP + 1,2-diacylglycerol 3-diphosphate (1-16:0, 2-18:1)  (cytoplasm)
   Note: model.S(1640,2938) curated (PR #222)

90. DGPP phosphatase (1-16:1, 2-18:1), Golgi membrane
   H2O + 1,2-diacylglycerol 3-diphosphate (1-16:1, 2-18:1) => phosphate + phosphatidate (1-16:1, 2-18:1) + 2 H+  (cytoplasm)
   Genes: LPP1
   Note: model.S(1640,1911) curated (PR #222)

91. PA kinase (1-16:1, 2-18:1), Golgi membrane
   phosphatidate (1-16:1, 2-18:1) + H+ + ATP <=> ADP + 1,2-diacylglycerol 3-diphosphate (1-16:1, 2-18:1)  (cytoplasm)
   Note: model.S(1640,2939) curated (PR #222)

92. DGPP phosphatase (1-18:0, 2-18:1), Golgi membrane
   H2O + 1,2-diacylglycerol 3-diphosphate (1-18:0, 2-18:1) => phosphate + phosphatidate (1-18:0, 2-18:1) + 2 H+  (cytoplasm)
   Genes: LPP1
   Note: model.S(1640,1912) curated (PR #222)

93. PA kinase (1-18:0, 2-18:1), Golgi membrane
   phosphatidate (1-18:0, 2-18:1) + H+ + ATP <=> ADP + 1,2-diacylglycerol 3-diphosphate (1-18:0, 2-18:1)  (cytoplasm)
   Note: model.S(1640,2940) curated (PR #222)

94. DGPP phosphatase (1-18:1, 2-18:1), Golgi membrane
   H2O + 1,2-diacylglycerol 3-diphosphate (1-18:1, 2-18:1) => phosphate + phosphatidate (1-18:1, 2-18:1) + 2 H+  (cytoplasm)
   Genes: LPP1
   Note: model.S(1640,1913) curated (PR #222)

95. PA kinase (1-18:1, 2-18:1), Golgi membrane
   phosphatidate (1-18:1, 2-18:1) + H+ + ATP <=> ADP + 1,2-diacylglycerol 3-diphosphate (1-18:1, 2-18:1)  (cytoplasm)
   Note: model.S(1640,2941) curated (PR #222)